Lactobacillus amylophilus DSM 20533 = JCM 1125 (Tjmoutinho/Lactobacillus), a genome-scale metabolic model of Amylolactobacillus amylophilus DSM 20533 = JCM 1125: subsystems with one or two reactions
The model file names no subsystems; reactions are grouped by the subsystem or pathway that their identifiers have in BiGG, VMH, KEGG or MetaCyc, so a group may be only a fragment of its pathway.

1. trans-2-Methyl-5-isopropylhexa-2,5-dienal dehydrogenase, EC 1.2.1.-
   H2O + NAD + trans-2-Methyl-5-isopropylhexa-2,5-dienal <-> NADH + 2 H+ + trans-2-Methyl-5-isopropylhexa-2,5-dienoic acid  (cytosol)
   Genes: 1423721_._7_._peg_._745
2. cis-2-Methyl-5-isopropylhexa-2,5-dienal dehydrogenase, EC 1.2.1.-
   H2O + NAD + cis-2-Methyl-5-isopropylhexa-2,5-dienal <-> NADH + 2 H+ + cis-2-Methyl-5-isopropylhexa-2,5-dienoic acid  (cytosol)
   Genes: 1423721_._7_._peg_._745
Subsystem: Limonene and pinene degradation

1. ATP:D-fructose-6-phosphate 1-phosphotransferase, EC 2.7.1.11
   ATP + D-fructose-6-phosphate <-> ADP + H+ + D-fructose-1,6-bisphosphate  (cytosol)
   Genes: 1423721_._7_._peg_._1568 or 1423721_._7_._peg_._1174
2. D-fructose-1,6-bisphosphate D-glyceraldehyde-3-phosphate-lyase (glycerone-phosphate-forming), EC 4.1.2.13
   D-fructose-1,6-bisphosphate <-> Glycerone-phosphate + Glyceraldehyde3-phosphate  (cytosol)
   Genes: 1423721_._7_._peg_._1418
Subsystem: Methane metabolism

1. diphosphate phosphohydrolase, EC 3.6.1.1
   H2O + PPi -> 2 Phosphate + H+  (cytosol)
   Genes: 1423721_._7_._peg_._1608
Subsystem: (aminomethyl)phosphonate degradation

1. D-erythrose 4-phosphate:NAD+ oxidoreductase, EC 1.2.1.72
   H2O + NAD + D-Erythrose4-phosphate -> NADH + 2 H+ + 4-Phosphoerythronate  (cytosol)
   Genes: 1423721_._7_._peg_._1362
2. Pyridoxal 5-phosphate synthase
   L-Glutamine + Glyceraldehyde3-phosphate + D-Ribulose5-phosphate -> 3 H2O + Phosphate + Pyridoxal phosphate + L-Glutamate + H+  (cytosol)
Subsystem: Vitamin B6 metabolism

1. N-Acetyl-beta-alanine amidohydrolase, EC 3.5.1.21
   H2O + N-Acetyl-beta-alanine <-> Acetate + beta-Alanine  (cytosol)
   Genes: 1423721_._7_._peg_._641
Subsystem: beta-Alanine metabolism

1. CTP:ethanolamine-phosphate cytidylyltransferase, EC 2.7.7.14
   CTP + Ciliatine <-> PPi + H+ + CMPciliatine  (cytosol)
   Genes: 1423721_._7_._peg_._206
Subsystem: Phosphonate and phosphinate metabolism

1. galactarate hydro-lyase (5-dehydro-4-deoxy-D-glucarate-forming), EC 4.2.1.42
   D-Mucic acid -> H2O + 5-Dehydro-4-deoxy-D-glucarate  (cytosol)
   Genes: 1423721_._7_._peg_._1438
2. rxn07493, EC 2.7.7.-, 2.7.7.69
   Phosphate + H+ + GDP-L-galactose <-> GDP + L-Galactose 1-phosphate  (cytosol)
   Genes: 1423721_._7_._peg_._1585
Subsystem: Ascorbate and aldarate metabolism

1. ATP:acetate phosphotransferase, EC 2.7.2.1, 2.7.2.15
   ATP + Acetate <-> ADP + Acetylphosphate  (cytosol)
   Genes: 1423721_._7_._peg_._1406
2. acetyl-CoA:phosphate acetyltransferase, EC 2.3.1.8
   Phosphate + Acetyl-CoA <-> CoA + Acetylphosphate  (cytosol)
   Genes: 1423721_._7_._peg_._1379
Subsystem: Taurine and hypotaurine metabolism

1. 1D-myo-Inositol 1-phosphate phosphohydrolase, EC 3.1.3.25
   H2O + Inositol 1-phosphate -> Phosphate + L-Inositol  (cytosol)
   Genes: 1423721_._7_._peg_._1534
2. 1D-myo-Inositol 4-phosphate phosphohydrolase, EC 3.1.3.25
   H2O + Inositol 4-phosphate -> Phosphate + L-Inositol  (cytosol)
   Genes: 1423721_._7_._peg_._1534
Subsystem: Inositol phosphate metabolism

1. N-(D-1-carboxyethyl)-beta-alanine:NAD+ oxidoreductase (beta-alanine-forming), EC 1.5.1.26
   H2O + NAD + beta-Alanopine <-> NADH + Pyruvate + H+ + beta-Alanine  (cytosol)
   Genes: 1423721_._7_._peg_._1589
Subsystem: pyruvate fermentation to opines

1. Acetyl-CoA:acetyl-CoA C-acetyltransferase, EC 2.3.1.9
   2 Acetyl-CoA <-> CoA + Acetoacetyl-CoA  (cytosol)
   Genes: 1423721_._7_._peg_._1275 or 1423721_._7_._peg_._1275
2. primary_alcohol:NAD+ oxidoreductase, EC 1.1.1.1, 1.1.1.71
   NAD + 1-Alcohol <-> NADH + H+ + RCHO  (cytosol)
   Genes: 1423721_._7_._peg_._57
Subsystem: Fatty Acid Degradation

1. UDP-N-acetyl-D-mannosamine:N-acetyl-beta-D-glucosaminyldiphosphoundecaprenol beta-1,4-N-acetylmannosaminyltransferase, EC 2.4.1.187
   UDP-N-acetyl-D-mannosamine + Undecaprenyl diphospho N-acetyl-glucosamine <-> UDP + N-Acetyl-beta-D-mannosaminyl-1,4-N-acetyl-D- glucosaminyldiphosphoundecaprenol  (cytosol)
   Genes: 1423721_._7_._peg_._1225
Subsystem: poly(ribitol phosphate) wall teichoic acid biosynthesis I (B. subtilis)

1. rxn07312, EC 2.1.1.41
   S-Adenosyl-L-methionine + Cycloartenol <-> S-Adenosyl-homocysteine + H+ + 24-Methylenecycloartanol  (cytosol)
   Genes: 1423721_._7_._peg_._1588
2. S-Adenosyl-L-methionine:zymosterol C-methyltransferase, EC 2.1.1.41
   S-Adenosyl-L-methionine + Zymosterol <-> S-Adenosyl-homocysteine + H+ + Fecosterol  (cytosol)
   Genes: 1423721_._7_._peg_._1588
Subsystem: Steroid biosynthesis

1. Sphingomyelin cholinephosphohydrolase, EC 3.1.4.12
   H2O + Sphingomyelin <-> H+ + Ceramide + Phosphocholine  (cytosol)
   Genes: 1423721_._7_._peg_._1565
Subsystem: Sphingolipid metabolism

1. sucrose:sucrose 1'-beta-D-fructosyltransferase, EC 2.4.1.99
   2 Sucrose <-> D-Glucose + 1F-beta-D-Fructosylsucrose  (cytosol)
   Genes: 1423721_._7_._peg_._1229
Subsystem: fructan biosynthesis

1. (R)-Glycerate:NAD+ oxidoreductase, EC 1.1.1.60
   NAD + Glycerate <-> NADH + H+ + Tartronate semialdehyde  (cytosol)
   Genes: 1423721_._7_._peg_._982 or 1423721_._7_._peg_._982
2. (R)-Glycerate:NADP+ oxidoreductase, EC 1.1.1.60
   NADP + Glycerate <-> NADPH + H+ + Tartronate semialdehyde  (cytosol)
   Genes: 1423721_._7_._peg_._982 or 1423721_._7_._peg_._982
Subsystem: Glyoxylate and dicarboxylate metabolism

1. glycerol transport in/out via diffusion reversible
   Glycerol [cytosol] <-> Glycerol [extracellular]
   Genes: 1423721_._7_._peg_._1208 or 1423721_._7_._peg_._955
Subsystem: glycerol degradation I

1. ATP:3'-dephospho-CoA 5-triphosphoribosyltransferase, EC 2.4.2.52, 2.7.8.25
   ATP + Dephospho-CoA <-> Adenine + 2'-(5''-triphosphoribosyl)-3'-dephospho-CoA  (cytosol)
   Genes: 1423721_._7_._peg_._1465
Subsystem: citrate lyase activation

1. rxn03762, EC 2.5.1.66
   L-Arginine + Glyceraldehyde3-phosphate <-> Phosphate + H+ + L-N2-(2-Carboxyethyl)arginine  (cytosol)
   Genes: 1423721_._7_._peg_._510
Subsystem: Clavulanic acid biosynthesis

1. ATP:riboflavin 5'-phosphotransferase, EC 2.7.1.26
   ATP + Riboflavin <-> ADP + FMN + H+  (cytosol)
   Genes: 1423721_._7_._peg_._71 and 1423721_._7_._peg_._71
2. ATP:FMN adenylyltransferase, EC 2.7.7.2
   ATP + FMN -> PPi + FAD  (cytosol)
   Genes: 1423721_._7_._peg_._71 and 1423721_._7_._peg_._71
Subsystem: Riboflavin metabolism

1. Sedoheptulose 1,7-bisphosphate D-glyceraldehyde-3-phosphate-lyase, EC 4.1.2.-, 4.1.2.13
   Sedoheptulose 1,7-bisphosphate <-> Glycerone-phosphate + D-Erythrose4-phosphate  (cytosol)
   Genes: 1423721_._7_._peg_._1418
2. D-fructose-6-phosphate D-erythrose-4-phosphate-lyase (adding phosphate; acetyl-phosphate-forming), EC 4.1.2.22
   Phosphate + D-fructose-6-phosphate -> H2O + Acetylphosphate + D-Erythrose4-phosphate  (cytosol)
   Genes: 1423721_._7_._peg_._950
Subsystem: Carbon fixation in photosynthetic organisms

1. acetyl-CoA:acetoacetyl-CoA C-acetyltransferase (thioester-hydrolysing, carboxymethyl-forming), EC 2.3.3.10, 4.1.3.5
   H2O + Acetyl-CoA + Acetoacetyl-CoA -> CoA + H+ + HMG-CoA  (cytosol)
   Genes: 1423721_._7_._peg_._1277
Subsystem: Synthesis and degradation of ketone bodies

1. rxn07261, EC 2.7.8.1
   CMP + 2 H+ + Plasmenylethanolamine <-> CDPethanolamine + 1-Alkenyl-2-acylglycerol  (cytosol)
   Genes: 1423721_._7_._peg_._1504
2. CDPethanolamine:1-alkyl-2-acylglycerol ethanolaminephosphotransferase, EC 2.7.8.1
   CDPethanolamine + 1-Alkyl-2-acylglycerol <-> CMP + 2 H+ + 1-Alkyl-2-acylglycerophosphoethanolamine  (cytosol)
   Genes: 1423721_._7_._peg_._1504
Subsystem: Ether lipid metabolism

1. ATP:lipoate adenylyltransferase, EC 2.7.7.63
   ATP + Lipoate <-> PPi + Lipoyl-AMP  (cytosol)
   Genes: 1423721_._7_._peg_._1621 or 1423721_._7_._peg_._753
Subsystem: Lipoic acid metabolism

1. UDP galactose:undecaprenyl-phosphate galactose phosphotransferase, EC 2.7.8.6
   UDP-galactose + Undecaprenylphosphate <-> UMP + alpha-D-Galactosyl-diphosphoundecaprenol  (cytosol)
   Genes: 1423721_._7_._peg_._1426
Subsystem: succinoglycan biosynthesis

1. rxn03921, EC 1.2.1.-
   H2O + NAD + 1-Hydroxy-2-naphthaldehyde <-> NADH + 2 H+ + 1-Hydroxy-2-naphthoate  (cytosol)
   Genes: 1423721_._7_._peg_._745
2. 2-formylbenzoate:NAD+ oxidoreductase, EC 1.2.1.78
   H2O + NAD + o-Formylbenzoic acid <-> NADH + 2 H+ + Phthalate  (cytosol)
   Genes: 1423721_._7_._peg_._745
Subsystem: Polycyclic aromatic hydrocarbon degradation

1. 6-Amino-2-oxohexanoate cyclation
   2-Oxo-6-aminocaproate -> H2O + H+ + delta1-Piperideine-2-carboxylate  (cytosol)
2. N2-(D-1-carboxylethyl)-L-lysine:NADP+ oxidoreductase (L-lysine-forming), EC 1.5.1.16
   H2O + NADP + Lysopine <-> NADPH + Pyruvate + L-Lysine + H+  (cytosol)
   Genes: 1423721_._7_._peg_._732
Subsystem: Lysine degradation

1. trans-3-Chloro-2-propene-1-ol:NAD+ oxidoreductase, EC 1.1.1.1
   NAD + trans-3-Chloro-2-propene-1-ol <-> NADH + H+ + 3-Chloroallyl aldehyde  (cytosol)
   Genes: 1423721_._7_._peg_._57
2. cis-3-Chloro-2-propene-1-ol:NAD+ oxidoreductase, EC 1.1.1.1
   NAD + cis-3-Chloro-2-propene-1-ol <-> NADH + H+ + cis-3-Chloroallyl aldehyde  (cytosol)
   Genes: 1423721_._7_._peg_._57
Subsystem: Chloroalkane and chloroalkene degradation

1. (R)-Acetoin racemase, EC 5.1.2.4
   ACTN <-> (S)-Acetoin  (cytosol)
   Genes: 1423721_._7_._peg_._949
Subsystem: Butanoate metabolism

1. N-Formyl-L-aspartate amidohydrolase, EC 3.5.1.15, 3.5.1.8
   H2O + N-Formyl-L-aspartate <-> L-Aspartate + Formate  (cytosol)
   Genes: 1423721_._7_._peg_._541
2. 5-Formiminotetrahydrofolate:L-glutamate N-formiminotransferase, EC 2.1.2.5
   L-Glutamate + 5-Formiminotetrahydrofolate <-> Tetrahydrofolate + N-Formimino-L-glutamate  (cytosol)
   Genes: 1423721_._7_._peg_._146
Subsystem: Histidine metabolism

1. Farnesyl diphosphate:Isopentenyl diphosphate farnesyl cistransferase, EC 2.5.1.-
   Isopentenyldiphosphate + Farnesyldiphosphate -> PPi + H+ + trans,trans,cis-Geranylgeranyl diphosphate  (cytosol)
   Genes: 1423721_._7_._peg_._84
Subsystem: rubber biosynthesis

1. nitrite:NADP+ oxidoreductase, EC 1.7.1.2, 1.7.1.3
   H2O + NADP + Nitrite <-> NADPH + H+ + Nitrate  (cytosol)
   Genes: 1423721_._7_._peg_._757
Subsystem: Nitrogen metabolism

1. dimethylallyl-diphosphate:leachianone-G 2''-dimethylallyltransferase, EC 2.5.1.71
   DMAPP + Leachianone G <-> PPi + H+ + Sophoraflavanone G  (cytosol)
   Genes: 1423721_._7_._peg_._173
Subsystem: sophoraflavanone G biosynthesis

1. rxn11040, EC 1.1.1.343, 1.1.1.44
   NAD + 6-Phospho-D-gluconate <-> NADH + CO2 + D-Ribulose5-phosphate  (cytosol)
   Genes: 1423721_._7_._peg_._200
Subsystem: heterolactic fermentation

1. rxn03366, EC 1.2.1.-
   H2O + NADP + 5-(2'-Formylethyl)-4,6-dihydroxypicolinate <-> NADPH + 2 H+ + 5-(2'-Carboxyethyl)-4,6-dihydroxypicolinate  (cytosol)
   Genes: 1423721_._7_._peg_._745
2. rxn03365, EC 1.2.1.-
   H2O + NAD + 5-(2'-Formylethyl)-4,6-dihydroxypicolinate <-> NADH + 2 H+ + 5-(2'-Carboxyethyl)-4,6-dihydroxypicolinate  (cytosol)
   Genes: 1423721_._7_._peg_._745
Subsystem: Tryptophan metabolism

1. F(1)-ATPase, EC 3.6.3.14, 7.1.2.2
   ADP [cytosol] + Phosphate [cytosol] + 4 H+ [extracellular] <-> H2O [cytosol] + ATP [cytosol] + 3 H+ [cytosol]
   Genes: 1423721_._7_._peg_._1470 and 1423721_._7_._peg_._1471 and 1423721_._7_._peg_._1472 and 1423721_._7_._peg_._1473
Subsystem: ATP biosynthesis

1. alanine racemase, EC 5.1.1.1
   L-Alanine <-> D-Alanine  (cytosol)
   Genes: 1423721_._7_._peg_._499 or 1423721_._7_._peg_._999
2. D-AlanineD-Alanine ligase (ADP-forming), EC 6.3.2.4
   ATP + 2 D-Alanine -> ADP + Phosphate + H+ + Ala-Ala  (cytosol)
Subsystem: D-Alanine metabolism

1. CTP:3-deoxy-D-manno-octulosonate cytidylyltransferase, EC 2.7.7.38
   CTP + KDO -> PPi + H+ + CMP-KDO  (cytosol)
   Genes: 1423721_._7_._peg_._83
Subsystem: Lipopolysaccharide biosynthesis

1. violaxanthin-neoxanthin isomerase (epoxide-opening), EC 5.3.99.9
   Violaxanthin <-> Neoxanthin  (cytosol)
   Genes: 1423721_._7_._peg_._582 or 1423721_._7_._peg_._843
2. violaxanthin-neoxanthin isomerase (epoxide-opening), EC 5.3.99.9
   9'-cis-Neoxanthin <-> 9-cis-Violaxanthin  (cytosol)
   Genes: 1423721_._7_._peg_._582 or 1423721_._7_._peg_._843
Subsystem: Carotenoid biosynthesis

1. (Z)-phenylacetaldehyde-oxime hydro-lyase, EC 4.99.1.7
   (Z)-Phenylacetaldehyde oxime <-> H2O + Benzyl cyanide  (cytosol)
   Genes: 1423721_._7_._peg_._499
Subsystem: Cyanoamino acid metabolism

1. geranylgeranyl-diphosphate:isopentenyl-diphosphate transtransferase, EC 2.5.1.81
   Isopentenyldiphosphate + Geranylgeranyl diphosphate -> PPi + H+ + pendp  (cytosol)
   Genes: 1423721_._7_._peg_._359
Subsystem: ophiobolin F biosynthesis

1. Trichloroethanol:NAD+ oxidoreductase, EC 1.1.1.1
   NADH + H+ + Chloral hydrate <-> H2O + NAD + Trichloroethanol  (cytosol)
   Genes: 1423721_._7_._peg_._57
Subsystem: Metabolism of xenobiotics by cytochrome P450

1. ATP:glycerol 3-phosphotransferase, EC 2.7.1.30
   ATP + Glycerol <-> ADP + H+ + Glycerol-3-phosphate  (cytosol)
   Genes: 1423721_._7_._peg_._953
2. Glycerol:NAD+ oxidoreductase, EC 1.1.1.-, 1.1.1.1, 1.1.1.21
   NAD + Glycerol <-> NADH + H+ + D-Glyceraldehyde  (cytosol)
   Genes: 1423721_._7_._peg_._57
Subsystem: Glycerolipid metabolism

1. CMP-N-acetylneuraminate:alpha-N-acetylneuraminyl-2,3-beta-D-galactoside alpha-2,8-N-acetylneuraminyltransferase, EC 2.4.99.8
   CMP-N-acetylneuraminate + GM3 <-> CMP + H+ + GD3  (cytosol)
   Genes: 1423721_._7_._peg_._156
Subsystem: Glycosphingolipid biosynthesis - ganglio series

1. rxn04658, EC 1.2.1.-
   NADPH + H+ + N2-Acetyl-L-aminoadipyl-delta-phosphate -> NADP + Phosphate + N2-Acetyl-L-aminoadipate semialdehyde  (cytosol)
   Genes: 1423721_._7_._peg_._745
Subsystem: L-lysine biosynthesis V

1. 5'-deoxy-5-fluorocytidine aminohydrolase, EC 3.5.4.5
   H2O + H+ + 5'-Deoxy-5-fluorocytidine <-> NH3 + Doxifluridine  (cytosol)
   Genes: 1423721_._7_._peg_._159
Subsystem: Drug metabolism - other enzymes

1. methyloxaloacetate carboxy-lyase (2-oxobutanoate-forming), EC 4.1.1.3
   CO2 + 2-Oxobutyrate <-> H+ + Methyloxaloacetate  (cytosol)
   Genes: 1423721_._7_._peg_._1639
Subsystem: C5-Branched dibasic acid metabolism

1. 4-Hydroxyphenylpyruvate:oxygen oxidoreductase (decarboxylating), EC 1.2.3.13
   O2 + 2 p-hydroxyphenylpyruvate <-> 2 CO2 + 2 4-Hydroxyphenylacetate  (cytosol)
   Genes: 1423721_._7_._peg_._395 or 1423721_._7_._peg_._651 or 1423721_._7_._peg_._852
2. 3,4-Dihydroxyphenylethyleneglycol:NAD+ oxidoreductase, EC 1.1.1.1
   NAD + 3,4-Dihydroxyphenylethyleneglycol <-> NADH + H+ + 3,4-Dihydroxymandelaldehyde  (cytosol)
   Genes: 1423721_._7_._peg_._57
Subsystem: Tyrosine metabolism

1. ATP:Sedoheptulose 7-phosphate 1-phosphotransferase, EC 2.7.1.11
   ATP + Sedoheptulose7-phosphate <-> ADP + H+ + Sedoheptulose 1,7-bisphosphate  (cytosol)
   Genes: 1423721_._7_._peg_._1568 or 1423721_._7_._peg_._1174
Subsystem: sedoheptulose bisphosphate bypass

1. D-glucose-6-phosphate:NADP+ 1-oxidoreductase, EC 1.1.1.363, 1.1.1.49
   NADP + D-glucose-6-phosphate <-> NADPH + H+ + 6-phospho-D-glucono-1-5-lactone  (cytosol)
   Genes: 1423721_._7_._peg_._312
Subsystem: pentose phosphate pathway (oxidative branch) I

1. 7,8-dihydropteroate:L-glutamate ligase (ADP-forming), EC 6.3.2.12, 6.3.2.17
   ATP + L-Glutamate + Dihydropteroate -> ADP + Phosphate + H+ + Dihydrofolate  (cytosol)
   Genes: 1423721_._7_._peg_._1491 and 1423721_._7_._peg_._1491
2. Tetrahydrofolate:L-glutamate gamma-ligase (ADP-forming), EC 6.3.2.17
   ATP + L-Glutamate + Tetrahydrofolate -> ADP + Phosphate + H+ + THF-L-glutamate  (cytosol)
   Genes: 1423721_._7_._peg_._1491 and 1423721_._7_._peg_._1491
Subsystem: Folate biosynthesis

1. D-Arabinonate hydro-lyase, EC 4.2.1.5
   D-Arabinonate <-> H2O + 2-Dehydro-3-deoxy-D-xylonate  (cytosol)
   Genes: 1423721_._7_._peg_._957
Subsystem: superpathway of pentose and pentitol degradation

1. (S)-3-methyl-2-oxopentanoate:NAD+ 2-oxidoreductase (CoA-methylbutanoylating), EC 1.2.1.-, 1.2.1.25
   NAD + CoA + 3MOP -> NADH + CO2 + 2-Methylbutyryl-CoA  (cytosol)
Subsystem: L-isoleucine degradation I

1. FabH, EC 2.3.1.180
   CoA + CO2 + Acetoacetyl-ACP -> Acetyl-CoA + Malonyl-acyl-carrierprotein-  (cytosol)
2. fatty-acyl-ACP hydrolase, EC 3.1.2.14
   ocdca + ACP -> H2O + Octadecanoyl-ACP  (cytosol)
Subsystem: Fatty acid biosynthesis

1. S-adenosyl-L-methionine:N,N-dimethylglycine N-methyltransferase, EC 2.1.1.-, 2.1.1.157, 2.1.1.161
   S-Adenosyl-homocysteine + H+ + BET -> S-Adenosyl-L-methionine + Dimethylglycine  (cytosol)
2. S-adenosyl-L-methionine:sarcosine N-methyltransferase, EC 2.1.1.-, 2.1.1.156, 2.1.1.157
   S-Adenosyl-homocysteine + H+ + Dimethylglycine -> S-Adenosyl-L-methionine + Sarcosine  (cytosol)
Subsystem: glycine betaine biosynthesis IV (from glycine)

1. UDP-N-acetyl-D-glucosamine:undecaprenyl-phosphate N-acetyl-D-glucosamine phosphotransferase, EC 2.7.8.33
   UDP-N-acetylglucosamine + Undecaprenylphosphate -> UMP + Undecaprenyl diphospho N-acetyl-glucosamine  (cytosol)
Subsystem: enterobacterial common antigen biosynthesis

1. 1,4-dihydroxy-2-naphthoate octaprenyltransferase, EC 2.5.1.74
   1-4-Dihydroxy-2-naphthoate + Farnesylfarnesylgeraniol -> CO2 + PPi + 2-Demethylmenaquinol 8  (cytosol)
Subsystem: superpathway of chorismate metabolism

1. 4-methyl-2-oxopentanoate:NAD+ oxidoreductase (CoA-mehtylpropanoylating), EC 1.2.1.25
   NAD + CoA + 4MOP -> NADH + CO2 + Isovaleryl-CoA  (cytosol)
Subsystem: L-leucine degradation I

1. 4-hydroxybenzoate,NADPH:oxygen oxidoreductase (1-hydroxylating, decarboxylating), EC 1.14.13.64
   H2O + NADP + CO2 + Quinol -> NADPH + O2 + 2 H+ + 4-Hydroxybenzoate  (cytosol)
Subsystem: Benzoate degradation